AGORA2 Staphylococcus epidermidis VCU129: Valine, leucine, and isoleucine metabolism
Organism: Staphylococcus epidermidis VCU129
37 reactions and 35 genes.

reaction | equation | compartment | EC | gene rule | PMID
2MEBCOADH: (S)-2-methylbutanoyl-CoA:enzyme N6-(dihydrolipoyl)lysine S-(2-methylbutanoyl)transferase | 2-methylbutanoyl-CoA(4-) + dihydrolipoamide <=> S-(2-Methylbutanoyl)-dihydrolipoamide + CoA | cytosol | 2.3.1.168 | SEVCU129_RS09775 | -
3MEBCOADH: 3-methylbutanoyl-CoA:enzyme N6-(dihydrolipoyl)lysine | dihydrolipoamide + Isovaleryl-CoA <=> S-(2-Methylbutanoyl)-dihydrolipoamide + CoA | cytosol | 2.3.1.168 | SEVCU129_RS09775 | -
LPAMMBT2 | 2-Methyl-1-hydroxybutyl-TPP + lipoamide <=> S-(2-Methylbutanoyl)-dihydrolipoamide + Thiamine diphosphate | cytosol | 1.2.4.4 | SEVCU129_RS09770 and SEVCU129_RS09765 | -
3MOBDC2: Branched-chain alpha-keto acid dehydrogenase, E1 component, beta subunit (EC 1.2.4.4) | 3-methyl-2-oxobutanoate + H+ + Thiamine diphosphate => 2-Methyl-1-hydroxypropyl-TPP + CO2 | cytosol | 1.2.4.4 | SEVCU129_RS09770 and SEVCU129_RS09765 | -
LPAMMPT | 2-Methyl-1-hydroxypropyl-TPP + lipoamide <=> S-(2-Methylpropanoyl)-dihydrolipoamide + Thiamine diphosphate | cytosol | 1.2.4.4 | SEVCU129_RS09765 and SEVCU129_RS09770 | -
DHLCOALT: 2-methylpropanoyl-coa[c]:enzyme N6-(dihydrolipoyl)lysine | dihydrolipoamide + isobutyryl-CoA(4-) <=> S-(2-Methylpropanoyl)-dihydrolipoamide + CoA | cytosol | 2.3.1.168 | SEVCU129_RS09775 | -
3MOPDC2: 3 methyl 2 oxopentanoate decarboxylase | 3-methyl-2-oxopentanoate + H+ + Thiamine diphosphate => 2-Methyl-1-hydroxybutyl-TPP + CO2 | cytosol | 1.2.4.4 | SEVCU129_RS09765 and SEVCU129_RS09770 | -
4MOPDC2: 4-methyl-2-oxopentanoate decarboxylase | 4-methyl-2-oxopentanoate + H+ + Thiamine diphosphate => 3-Methyl-1-hydroxybutyl-TPP + CO2 | cytosol | 1.2.4.4 | SEVCU129_RS09765 and SEVCU129_RS09770 | -
LPAMMBT | 3-Methyl-1-hydroxybutyl-TPP + lipoamide <=> S-(3-Methylbutanoyl)-dihydrolipoamide + Thiamine diphosphate | cytosol | 1.2.4.4 | SEVCU129_RS09770 and SEVCU129_RS09765 | -
ACHBPL: (S)-2-Aceto-2-hydroxybutanoate pyruvate-lyase (carboxylating) | 2-Oxobutanoate + Hydroxy ethyl Thiamin diphosphate <=> (S)-2-Aceto-2-hydroxybutanoate + Thiamine diphosphate | cytosol | 2.2.1.6 | 904345.3.1479_7.peg or 904345.3.1480_6.peg | -
2AHBUTI: (S)-2-Aceto-2-hydroxybutanoate isomerase | (S)-2-Aceto-2-hydroxybutanoate <=> (R)-3-Hydroxy-3-methyl-2-oxopentanoate | cytosol | 1.1.1.86, 5.4.99.3 | (SEVCU129_RS03890 or WP_002487338.1) or (WP_002487338.1 or SEVCU129_RS03890) | -
23DHMPO: (R)-2,3-Dihydroxy-3-methylpentanoate:NADP+ oxidoreductase | (R)-2,3-Dihydroxy-3-methylpentanoate + NADP+ <=> (R)-3-Hydroxy-3-methyl-2-oxopentanoate + H+ + NADPH | cytosol | 1.1.1.86 | (WP_002487338.1 or SEVCU129_RS03890) or (WP_002487338.1 or SEVCU129_RS03890) | -
KARA2: ketol-acid reductoisomerase (2-Acetolactate) | (S)-2-Aceto-2-hydroxybutanoate + H+ + NADPH <=> (R)-2,3-Dihydroxy-3-methylpentanoate + NADP+ | cytosol | 1.1.1.86 | 904345.3.1478.peg | -
DHAD2: Dihydroxy-acid dehydratase (2,3-dihydroxy-3-methylpentanoate) | (R)-2,3-Dihydroxy-3-methylpentanoate => 3-methyl-2-oxopentanoate + H2O | cytosol | 4.2.1.9 | 904345.3.1481.peg | -
ILETA: Isoleucine Transaminase | 2-Oxoglutarate + L-isoleucine <=> 3-methyl-2-oxopentanoate + L-glutamate | cytosol | 2.6.1.42 | 904345.3.1435_18.peg | -
LEUTA: Leucine Transaminase | 2-Oxoglutarate + L-leucine <=> 4-methyl-2-oxopentanoate + L-glutamate | cytosol | 2.6.1.42, 2.6.1.6, 2.6.1.67 | 904345.3.1435_18.peg | -
VALTA: Valine Transaminase | 2-Oxoglutarate + L-valine <=> 3-methyl-2-oxobutanoate + L-glutamate | cytosol | 2.6.1.42, 2.6.1.6 | 904345.3.1435_18.peg | -
3MOBS: 3-methyl-2-oxobutanoate synthase | 3-Carboxy-3-hydroxy-4-methylpentanoate + CoA + H+ <=> 3-methyl-2-oxobutanoate + Acetyl-CoA + H2O | cytosol | 2.3.3.13, 4.1.3.12 | 904345.3.1477.peg | -
ACLS_a: pyruvatethiamin diphosphate acetaldehydetransferase | H+ + Pyruvate + Thiamine diphosphate => CO2 + Hydroxy ethyl Thiamin diphosphate | cytosol | 2.2.1.6 | (SEVCU129_RS10805 or WP_002490909.1) or (SEVCU129_RS03885 and SEVCU129_RS03880) or SEVCU129_RS11080 or (SEVCU129_RS02680 and SEVCU129_RS02675) or (WP_002486862.1 or EQW00_RS04440) or (WP_002490909.1 or SEVCU129_RS10805) | -
ACLS_b: 2-Acetolactate pyruvate-lyase (carboxylating) | (S)-2-Acetolactate + Thiamine diphosphate <=> Hydroxy ethyl Thiamin diphosphate + Pyruvate | cytosol | 2.2.1.6 | 904345.3.1479_7.peg or 904345.3.1480_6.peg | -
ACLS: acetolactate synthase | H+ + 2 Pyruvate => (S)-2-Acetolactate + CO2 | cytosol | 2.2.1.6 | EQW00_RS04440 or WP_002486862.1 | -
ALACI: (S)-2-Acetolactate isomerase | (S)-2-Acetolactate <=> 2-Oxo-3-hydroxyisovalerate | cytosol | 5.4.99.3, 1.1.1.86 | 904345.3.1478.peg | -
KARA3: ketol-acid reductoisomerase (2,3-dihydroxy-3-methylbutanoate) | (R)-2,3-Dihydroxy-3-methylbutanoate + NADP+ <=> 2-Oxo-3-hydroxyisovalerate + H+ + NADPH | cytosol | 1.1.1.86 | 904345.3.1478.peg | -
KARA1: ketol-acid reductoisomerase (2,3-dihydroxy-3-methylbutanoate) | (R)-2,3-Dihydroxy-3-methylbutanoate + NADP+ <=> (S)-2-Acetolactate + H+ + NADPH | cytosol | 1.1.1.86 | 904345.3.1478.peg | -
LPAMS: Lipoamide synthase | S-Acetyldihydrolipoamide + Thiamine diphosphate => Hydroxy ethyl Thiamin diphosphate + lipoamide | cytosol | 1.2.4.1 | SEVCU129_RS02680 and SEVCU129_RS02675 | -
ACOAD20: (S)-2-methylbutanoyl-CoA:oxygen 2,3-oxidoreductase | 2 2-methylbutanoyl-CoA(4-) + O2 => 2 2-methylcrotonoyl-CoA(4-) + 2 H2O | cytosol | 1.3.8.1 | SEVCU129_RS02820 | -
ACOADH2: acyl-CoA dehydrogenase (Isobutiryl-CoA) | 2 isobutyryl-CoA(4-) + O2 => 2 2-Methylprop-2-enoyl-CoA + 2 H2O | cytosol | 1.3.8.1 | SEVCU129_RS02820 | -
ALAM: (2S)-alpha-Leucine 2,3-aminomutase | L-leucine <=> (3R)-beta-Leucine | cytosol | - | WP_002502081.1 or SEVCU129_RS02240 | -
DHAD1: dihydroxy-acid dehydratase (2,3-dihydroxy-3-methylbutanoate) | (R)-2,3-Dihydroxy-3-methylbutanoate => 3-methyl-2-oxobutanoate + H2O | cytosol | 4.2.1.9 | 904345.3.1481.peg | -
HIBD: 3 hydroxyisobutyrate dehydrogenase | 3-hydroxy-2-methylpropanoate + NAD+ => 2-methyl-3-oxopropanoate + H+ + NADH | cytosol | 1.1.1.31 | SEVCU129_RS07720 or SEVCU129_RS06395 or WP_032604368.1 or SEVCU129_RS08525 or WP_002487582.1 | -
IPMD2: (2R,3S)-3-methylmalate:NAD+ oxidoreductase | D-erythro-3-Methylmalate + NAD+ => 2-Oxobutanoate + CO2 + NADH | cytosol | - | 904345.3.1476.peg | -
IPMDr: 3-isopropylmalate dehydrogenase (EC 1.1.1.85) | 3-Carboxy-2-hydroxy-4-methylpentanoate + NAD+ <=> 3-Carboxy-4-methyl-2-oxopentanoate + H+ + NADH | cytosol | 1.1.1.85 | 904345.3.1476.peg | -
OMCDC: 2-Oxo-4-methyl-3-carboxypentanoate decarboxylation | 3-Carboxy-4-methyl-2-oxopentanoate + H+ => 4-methyl-2-oxopentanoate + CO2 | cytosol | 1.1.1.85 | - | -
IPPMIa: 3-isopropylmalate dehydratase | 3-Carboxy-2-hydroxy-4-methylpentanoate <=> 2-Isopropylmaleate + H2O | cytosol | 4.2.1.33 | 904345.3.1474_16.peg or 904345.3.1475_15.peg | -
IPPMIb: 2-isopropylmalate hydratase | 2-Isopropylmaleate + H2O <=> 3-Carboxy-3-hydroxy-4-methylpentanoate | cytosol | 4.2.1.33 | 904345.3.1474_16.peg or 904345.3.1475_15.peg | -
MACCOAT: 2-Methylacetyl-CoA thiolase | 2-methylacetoacetyl-CoA(4-) + CoA => Acetyl-CoA + Propanoyl-CoA | cytosol | 2.3.1.16 | SEVCU129_RS01265 or SEVCU129_RS04225 | -
VALCL: L-Valine carboxy-lyase | H+ + L-valine <=> CO2 + Isobutylamine | cytosol | - | SEVCU129_RS10335 or WP_002490929.1 | -